Cardiolipin Biosynthesis CL(i-14:0/i-16:0/18:2(9Z,11Z)/20:0) (SMP0446858)

Organism: Homo sapiens
Category: Metabolite Pathway / Metabolic

Summary:
Cardiolipin (CL) is an important component of the inner mitochondrial membrane where it constitutes about 20% of the total lipid composition. It is essential for the optimal function of numerous enzymes that are involved in mitochondrial energy metabolism (Wikipedia). Cardiolipin biosynthesis occurs mainly in the mitochondria, but there also exists an alternative synthesis route for CDP-diacylglycerol that takes place in the endoplasmic reticulum. This second route may supplement this pathway. All membrane-localized enzymes are coloured dark green in the image. First, dihydroxyacetone phosphate (or glycerone phosphate) from glycolysis is used by the cytosolic enzyme glycerol-3-phosphate dehydrogenase [NAD(+)] to synthesize sn-glycerol 3-phosphate. Second, the mitochondrial outer membrane enzyme glycerol-3-phosphate acyltransferase esterifies an acyl-group to the sn-1 position of sn-glycerol 3-phosphate to form 1-acyl-sn-glycerol 3-phosphate (lysophosphatidic acid or LPA). Third, the enzyme 1-acyl-sn-glycerol-3-phosphate acyltransferase converts LPA into phosphatidic acid (PA or 1,2-diacyl-sn-glycerol 3-phosphate) by esterifying an acyl-group to the sn-2 position of the glycerol backbone. PA is then transferred to the inner mitochondrial membrane to continue cardiolipin synthesis. Fourth, magnesium-dependent phosphatidate cytidylyltransferase catalyzes the conversion of PA into CDP-diacylglycerol. Fifth, CDP-diacylglycerol--glycerol-3-phosphate 3-phosphatidyltransferase synthesizes phosphatidylglycerophosphate (PGP). Sixth, phosphatidylglycerophosphatase and protein-tyrosine phosphatase dephosphorylates PGP to form phosphatidylglycerol (PG). Last, cardiolipin synthase catalyzes the synthesis of cardiolipin by transferring a phosphatidyl group from a second CDP-diacylglycerol to PG. It requires a divalent metal cation cofactor.

References:
PMID 16678169, PMID 21173190, PMID 22409430, PMID 18238778, PMID 16460752, PMID 24549054, PMID 7772607, PMID 14702039, PMID 17974005